AGORA 1.03 Enterococcus durans ATCC 6056: Glycolysis/gluconeogenesis
Organism: Enterococcus durans ATCC 6056
31 reactions and 46 genes.

1. 6-phospho-beta-glucosidase, EC 3.2.1.86
   H2O + Salicin 6-phosphate => 2-(Hydroxymethyl)phenol + D-Glucose 6-phosphate  (cytosol)
   Genes: g.29871.CDS.84 or g.29871.CDS.1454 or g.29871.CDS.1598 or g.29871.CDS.2415 or g.29871.CDS.1734

2. alpha-D-Glucose 6-phosphate ketol-isomerase, EC 5.1.3.15, 5.3.1.9
   D-Glucose 6-phosphate <=> beta-D-glucose 6-phosphate  (cytosol)
   Genes: g.29871.CDS.1567

3. beta-D-Glucose 6-phosphate ketol-isomerase, EC 5.3.1.9
   beta-D-glucose 6-phosphate <=> D-Fructose 6-phosphate  (cytosol)
   Genes: g.29871.CDS.1567

4. Phosphofructokinase, EC 2.7.1.11
   ATP + D-Fructose 6-phosphate => ADP + D-Fructose 1,6-bisphosphate + H+  (cytosol)
   Genes: 1140001.3.peg.1448

5. Fructose-Bisphosphate Aldolase, EC 4.1.2.13
   D-Fructose 1,6-bisphosphate <=> Dihydroxyacetone phosphate + Glyceraldehyde 3-phosphate  (cytosol)
   Genes: 1140001.3.peg.1549 or 1140001.3.peg.1886

6. Triose-Phosphate Isomerase, EC 5.3.1.1
   Dihydroxyacetone phosphate <=> Glyceraldehyde 3-phosphate  (cytosol)
   Genes: 1140001.3.peg.2004

7. Glyceraldehyde-3-Phosphate Dehydrogenase, EC 1.2.1.12, 1.2.1.59
   Glyceraldehyde 3-phosphate + NAD+ + phosphate <=> 3-Phospho-D-glyceroyl phosphate + H+ + NADH  (cytosol)
   Genes: 1140001.3.peg.2002 or 1140001.3.peg.627

8. D-Glyceraldehyde-3-phosphate:NADP+ oxidoreductase(phosphorylating)
   Glyceraldehyde 3-phosphate + NADP+ + phosphate <=> 3-Phospho-D-glyceroyl phosphate + H+ + NADPH  (cytosol)
   Genes: g.29871.CDS.190

9. Phosphoglycerate Kinase, EC 2.7.2.3
   3-Phospho-D-glycerate + ATP <=> 3-Phospho-D-glyceroyl phosphate + ADP  (cytosol)
   Genes: 1140001.3.peg.2003

10. Fructose-Bisphosphatase, EC 3.1.3.11
   D-Fructose 1,6-bisphosphate + H2O => D-Fructose 6-phosphate + phosphate  (cytosol)
   Genes: 1140001.3.peg.1967

11. Glucose-6-Phosphate Isomerase, EC 5.3.1.9
   D-Glucose 6-phosphate <=> D-Fructose 6-phosphate  (cytosol)
   Genes: 1140001.3.peg.46

12. phosphoglucomutase
   beta D-Glucose 1-phosphate <=> beta-D-glucose 6-phosphate  (cytosol)
   Genes: (g.29871.CDS.1729 or g.29871.CDS.213 or g.29871.CDS.183) or (g.29871.CDS.183 or g.29871.CDS.213 or g.29871.CDS.1729)

13. Phosphoglucomutase, EC 5.4.2.2, 5.4.2.5, 5.4.2.8
   D-Glucose 1-phosphate <=> D-Glucose 6-phosphate  (cytosol)
   Genes: (g.29871.CDS.1871 or g.29871.CDS.148) or (g.29871.CDS.1729 or g.29871.CDS.213 or g.29871.CDS.183)

14. Salicin 6 phosphate glucohydrolase
   H2O + Salicin 6-phosphate => 2-(Hydroxymethyl)phenol + beta-D-glucose 6-phosphate  (cytosol)
   Genes: (g.29871.CDS.84 or g.29871.CDS.1454 or g.29871.CDS.1598 or g.29871.CDS.2415 or g.29871.CDS.1734) or (g.29871.CDS.84 or g.29871.CDS.1454 or g.29871.CDS.1598 or g.29871.CDS.2415 or g.29871.CDS.1734)

15. Arbutin 6-phosphate glucohydrolase, EC 3.2.1.86
   Arbutin 6-phosphate + H2O => D-Glucose 6-phosphate + Hydroquinone  (cytosol)
   Genes: g.29871.CDS.84 or g.29871.CDS.1454 or g.29871.CDS.1598 or g.29871.CDS.2415 or g.29871.CDS.1734

16. Arbutin 6-phosphate glucohydrolase
   Arbutin 6-phosphate + H2O => beta-D-glucose 6-phosphate + Hydroquinone  (cytosol)
   Genes: (g.29871.CDS.1598 or g.29871.CDS.2415 or g.29871.CDS.1734 or g.29871.CDS.84 or g.29871.CDS.1454) or (g.29871.CDS.2415 or g.29871.CDS.1598 or g.29871.CDS.1734 or g.29871.CDS.84 or g.29871.CDS.1454)

17. alcohol dehydrogenase (ethanol), EC 1.1.1.1, 1.1.1.71
   ethanol + NAD+ <=> acetaldehyde + H+ + NADH  (cytosol)
   Genes: (g.29871.CDS.860 or g.29871.CDS.429) or (g.29871.CDS.429 or g.29871.CDS.860)

18. 6-phospho-beta-glucosidase
   6-Phospho-beta-D-glucosyl-(1,4)-D-glucose + H2O => D-Glucose 6-phosphate + D-glucose  (cytosol)
   Genes: (g.29871.CDS.1734 or g.29871.CDS.2415 or g.29871.CDS.1598 or g.29871.CDS.1454 or g.29871.CDS.84) or (g.29871.CDS.1734 or g.29871.CDS.1598 or g.29871.CDS.2415 or g.29871.CDS.1454 or g.29871.CDS.84)

19. aldose 1-epimerase (glucose), reversible
   beta D-glucose <=> D-glucose  (cytosol)
   Genes: g.29871.CDS.117 or g.29871.CDS.932

20. Hexokinase (D-Glucose:ATP), EC 2.7.1.1, 2.7.1.2
   ATP + D-glucose => ADP + D-Glucose 6-phosphate + H+  (cytosol)
   Genes: 1140001.3.peg.122

21. Enolase, EC 4.2.1.11
   D-Glycerate 2-phosphate <=> H2O + Phosphoenolpyruvate  (cytosol)
   Genes: 1140001.3.peg.2005

22. Pyruvate Kinase, EC 2.7.1.40
   ADP + H+ + Phosphoenolpyruvate => ATP + pyruvate  (cytosol)
   Genes: g.29871.CDS.893

23. L-Lactate Dehydrogenase, EC 1.1.1.27
   (S)-lactate + NAD+ <=> H+ + NADH + pyruvate  (cytosol)
   Genes: (g.29871.CDS.2204 or g.29871.CDS.2303) or (g.29871.CDS.2303 or g.29871.CDS.2204)

24. pyruvate dehydrogenase (lipoamide), EC 1.2.4.1
   H+ + lipoamide + pyruvate => S-Acetyldihydrolipoamide + CO2  (cytosol)

25. pyruvate dehydrogenase (dihydrolipoamide) reversible, EC 2.3.1.12, 2.3.1.168
   S-Acetyldihydrolipoamide + CoA <=> Acetyl-CoA + dihydrolipoamide  (cytosol)
   Genes: g.29871.CDS.2746

26. pyruvate dehydrogenase (dihydrolipoamide dehydrogenase)
   dihydrolipoamide + NAD+ => H+ + lipoamide + NADH  (cytosol)
   Genes: g.29871.CDS.2628

27. fructose-1-phosphate kinase, EC 2.7.1.56
   ATP + D-Fructose 1-phosphate => ADP + D-Fructose 1,6-bisphosphate + H+  (cytosol)
   Genes: 1140001.3.peg.232

28. ATPD-glucose 6-phosphotransferase
   ATP + beta D-glucose => ADP + beta-D-glucose 6-phosphate + H+  (cytosol)
   Genes: g.29871.CDS.1014

29. Phosphoenolpyruvate Carboxykinase (GTP)
   GTP + Oxaloacetate => CO2 + GDP + Phosphoenolpyruvate  (cytosol)
   Genes: g.29871.CDS.981

30. Phosphofructokinase, EC 2.7.1.11, 2.7.1.144, 2.7.1.56
   ATP + D-Tagatose 6-phosphate => ADP + H+ + D-Tagatose 1,6-biphosphate  (cytosol)
   Genes: (g.29871.CDS.1775 and (g.29871.CDS.1775 or g.29871.CDS.1007)) or g.29871.CDS.3 or (g.29871.CDS.1497 or g.29871.CDS.553 or g.29871.CDS.955 or g.29871.CDS.104) or g.29871.CDS.92

31. Phosphoglycerate Mutase, EC 5.4.2.1, 5.4.2.11, 5.4.2.12
   D-Glycerate 2-phosphate <=> 3-Phospho-D-glycerate  (cytosol)
   Genes: 1140001.3.peg.1193 or 1140001.3.peg.1537 or 1140001.3.peg.285